One subsystem of Path2Models BMID000000141809, a genome-scale metabolic model of Pseudoalteromonas haloplanktis (strain TAC 125): 22 reactions and 18 genes.
The model assigns no subsystems; reactions are grouped by the KEGG pathway of their KEGG reaction, so a group may be only a fragment of its pathway. Arrows are two-way because the pipeline did not curate directions.

- H(+) + 2-methoxy-6-(all-trans-octaprenyl)phenol + S-adenosyl-L-homocysteine <=> S-adenosyl-L-methionine + 3-(all-trans-octaprenyl)benzene-1,2-diol in the intracellular. S-adenosyl-L-methionine:3-(all-trans-octaprenyl)benzene-1,2-diol 2-O-methyltransferase (EC 2.1.1.222, 2.1.1.64), encoded by PSHAa1420 or MetaCyc_GJIU_1455_MONOMER.
- 3-(all-trans-octaprenyl)benzene-1,2-diol + H2O + NADP(+) <=> H(+) + 2-octaprenylphenol + dioxygen + NADPH in the intracellular. R04987 (EC 1.14.13.-), encoded by PSHAa2928 or MetaCyc_GJIU_2980_MONOMER.
- H(+) + 4-hydroxy-3-octaprenylbenzoate <=> CO(2) + 2-octaprenylphenol in the intracellular. 3-octaprenyl-4-hydroxybenzoate carboxy-lyase (EC 4.1.1.-), encoded by PSHAa0105 or PSHAa2298 or MetaCyc_GJIU_107_MONOMER.
- H(+) + 4-Hydroxy-3-polyprenylbenzoate <=> CO(2) + 2-Polyprenylphenol in the intracellular. 4-hydroxy-3-polyprenylbenzoate carboxy-lyase (EC 4.1.1.-), encoded by PSHAa0105 or PSHAa2298.
- H2O + NADP(+) + 2-Polyprenyl-6-hydroxyphenol <=> H(+) + dioxygen + 2-Polyprenylphenol + NADPH in the intracellular. 2-polyprenylphenol,NADPH:oxygen oxidoreductase (6-hydroxylating), encoded by PSHAa2928.
- CO(2) + homogentisate <=> 3-(4-hydroxyphenyl)pyruvate + dioxygen in the intracellular. 4-Hydroxyphenylpyruvate:oxygen oxidoreductase (hydroxylating,decarboxylating) (EC 1.13.11.27), encoded by PSHAa2168 or MetaCyc_GJIU_2225_MONOMER.
- 2-oxoglutarate + L-tyrosine zwitterion <=> 3-(4-hydroxyphenyl)pyruvate + L-glutamate in the intracellular. L-tyrosine:2-oxoglutarate aminotransferase (EC 2.6.1.1, 2.6.1.5, 2.6.1.57, 2.6.1.9), encoded by PSHAa0956 or PSHAb0492.
- H2O + 2-Polyprenyl-6-methoxy-1,4-benzoquinone <=> dioxygen + 2-Polyprenyl-6-methoxyphenol in the intracellular. R08773 (EC 1.14.13.-), encoded by PSHAa0563.
- H(+) + S-adenosyl-L-homocysteine + 2-Polyprenyl-6-methoxyphenol <=> S-adenosyl-L-methionine + 2-Polyprenyl-6-hydroxyphenol in the intracellular. S-adenosyl-L-methionine:3-polyprenylcatechol 1-O-methyltransferase (EC 2.1.1.222), encoded by PSHAa1420.
- S-adenosyl-L-homocysteine + Ubiquinone <=> S-adenosyl-L-methionine + 2-Polyprenyl-3-methyl-5-hydroxy-6-methoxy-1,4-benzoquinone in the intracellular. R08781 (EC 2.1.1.114, 2.1.1.64), encoded by PSHAa1420.
- H2O + NADP(+) + 2-Polyprenyl-3-methyl-5-hydroxy-6-methoxy-1,4-benzoquinone <=> H(+) + dioxygen + NADPH + 2-Polyprenyl-3-methyl-6-methoxy-1,4-benzoquinone in the intracellular. R08775 (EC 1.14.13.-), encoded by PSHAa1047.
- S-adenosyl-L-homocysteine + 2-Polyprenyl-3-methyl-6-methoxy-1,4-benzoquinone <=> S-adenosyl-L-methionine + 2-Polyprenyl-6-methoxy-1,4-benzoquinone in the intracellular. R08774 (EC 2.1.1.201), encoded by PSHAa2926.
- H(+) + S-adenosyl-L-homocysteine + Ubiquinone-8 <=> S-adenosyl-L-methionine + 5-hydroxy-6-methoxy-3-methyl-2-octaprenyl-1,4-benzoquinone in the intracellular. R05614 (EC 2.1.1.64), encoded by PSHAa1420.
- H2O + NADP(+) + 5-hydroxy-6-methoxy-3-methyl-2-octaprenyl-1,4-benzoquinone <=> H(+) + dioxygen + NADPH + 2-Octaprenyl-3-methyl-6-methoxy-1,4-benzoquinone in the intracellular. 2-Octaprenyl-3-methyl-6-methoxy-1,4-benzoquinone ,NADPH2:oxygen oxidoreductase (EC 1.14.13.-), encoded by PSHAa1047.
- H(+) + S-adenosyl-L-homocysteine + 2-Octaprenyl-3-methyl-6-methoxy-1,4-benzoquinone <=> S-adenosyl-L-methionine + 6-methoxy-2-octaprenyl-1,4-benzoquinone in the intracellular. methyltransferase (EC 2.1.1.163, 2.1.1.201), encoded by PSHAa2926.
- 2-methoxy-6-(all-trans-octaprenyl)phenol + dioxygen + NADPH <=> 6-methoxy-2-octaprenyl-1,4-benzoquinone + H2O + NADP(+) in the intracellular. R04989 (EC 1.14.13.-), encoded by PSHAa0563.
- H(+) + Phylloquinone + S-adenosyl-L-homocysteine <=> S-adenosyl-L-methionine + demethylphylloquinone in the intracellular. R06859 (EC 2.1.1.163), encoded by PSHAa2926.
- H(+) + S-adenosyl-L-homocysteine + Menaquinone <=> S-adenosyl-L-methionine + 2-Demethylmenaquinone in the intracellular. S-adenosyl-L-methione:demethylmenaquinone methyltransferase (EC 2.1.1.163), encoded by PSHAa2926.
- 4-hydroxybenzoate + pyruvate <=> chorismate(2-) in the intracellular. chorismate pyruvate-lyase (4-hydroxybenzoate-forming) (EC 4.1.3.40), encoded by PSHAa2311 or MetaCyc_GJIU_2368_MONOMER.
- chorismate(2-) <=> isochorismate(2-) in the intracellular. chorismate hydroxymutase (EC 5.4.4.2, 5.4.99.6), no gene assigned.
- H(+) + diphosphate(3-) + 4-Hydroxy-3-polyprenylbenzoate <=> 4-hydroxybenzoate + all-trans-Polyprenyl diphosphate in the intracellular. Polyisopentenylpyrolinate:4-hydroxybenzoate nonaprenyltransferase (EC 2.5.1.-, 2.5.1.39), encoded by PSHAa2310.
- 4-hydroxybenzoate + all-trans-Octaprenyl diphosphate <=> diphosphate(3-) + 4-hydroxy-3-octaprenylbenzoate in the intracellular. all-trans-octaprenyl-diphosphate:4-hydroxybenzoate 3-octaprenyltransferase (EC 2.5.1.-, 2.5.1.39), encoded by PSHAa2310 or MetaCyc_GJIU_2367_MONOMER.

Genes: PSHAa1420, MetaCyc_GJIU_1455_MONOMER, PSHAa2928, MetaCyc_GJIU_2980_MONOMER, PSHAa0105, PSHAa2298, MetaCyc_GJIU_107_MONOMER, PSHAa2311, MetaCyc_GJIU_2368_MONOMER, PSHAa2168, MetaCyc_GJIU_2225_MONOMER, PSHAa2310, MetaCyc_GJIU_2367_MONOMER, PSHAa2926, PSHAa0563, PSHAa1047, PSHAa0956, PSHAb0492

Subsystem: Ubiquinone and other terpenoid-quinone biosynthesis